Arginine and Proline Metabolism in Listeria monocytogenes ATCC 19115
Subsystem of Listeria_monocytogenes_4b_F2365 (opencobra/cobratoolbox), a genome-scale metabolic model of Listeria monocytogenes ATCC 19115. It holds 24 reactions and 20 genes.

reaction | equation | compartment | EC | gene rule | PMID
acetylornithine transaminase | 2-Oxoglutarate + N(2)-acetyl-L-ornithine <-> L-glutamate(1-) + 2-acetamido-5-oxopentanoate | cytosol | 2.6.1.11 | 265669.14.peg.1599 | -
glutamate 5-kinase | ATP + L-glutamate(1-) -> ADP + L-Glutamate 5-phosphate | cytosol | 2.7.2.11 | 265669.14.peg.1270 | -
Glutamate-5-semialdehyde dehydrogenase, reversible | H+ + NADPH + L-Glutamate 5-phosphate <-> NADP+ + phosphate + L-Glutamate 5-semialdehyde | cytosol | - | 265669.14.peg.1269 | -
ornithine transacetylase | L-glutamate(1-) + N(2)-acetyl-L-ornithine <-> N-acetyl-L-glutamate(2-) + Ornithine | cytosol | 2.3.1.35 | 265669.14.peg.1601 or 265669.14.peg.285 | -
acetylglutamate kinase | ATP + N-acetyl-L-glutamate(2-) -> N-acetyl-L-gamma-glutamyl phosphate(3-) + ADP | cytosol | 2.7.2.8 | 265669.14.peg.1600 | -
Adenosylmethionine decarboxylase | H+ + S-Adenosyl-L-methionine <-> CO2 + S-Adenosylmethioninamine | cytosol | - | - | -
amidase | H2O + 4-Guanidinobutanamide -> Ammonium + 4-Guanidinobutanoate | cytosol | 3.5.1.4 | 265669.14.peg.303 | -
amidase | H2O + 2-Phenylacetamide -> Ammonium + phenylacetate | cytosol | 3.5.1.11, 3.5.1.4 | 265669.14.peg.303 | -
amidase | H2O + Acetamide -> acetate + Ammonium | cytosol | 3.5.1.4 | 265669.14.peg.303 | -
amidase | H2O + Acrylamide -> Ammonium + acrylate | cytosol | 3.5.1.4 | 265669.14.peg.303 | -
Arginine deiminase | H2O + L-argininium(1+) -> Ammonium + L-citrulline | cytosol | - | 265669.14.peg.53 | -
arginine decarboxylase | H+ + L-argininium(1+) -> CO2 + agmatinium(2+) | cytosol | 4.1.1.19 | 265669.14.peg.2662 | -
Agmantine deiminase | H2O + agmatinium(2+) -> Ammonium + N-Carbamoylputrescine | cytosol | - | 265669.14.peg.48 or 265669.14.peg.50 | -
agmatinase | H2O + agmatinium(2+) -> Putrescine + Urea | cytosol | 3.5.3.11 | - | -
Carbamate kinase | CO2 + ATP + Ammonium -> 2 H+ + ADP + Carbamoyl phosphate | cytosol | - | 265669.14.peg.49 | -
N-acetylornithine carbamoyltransferase | Carbamoyl phosphate + N(2)-acetyl-L-ornithine -> phosphate + N-Acetyl-L-citrulline | cytosol | - | 265669.14.peg.1598 | -
L-erythro-4-Hydroxyglutamate:2-oxoglutarate aminotransferase | 2-Oxoglutarate + erythro-4-hydroxy-L-glutamate(1-) -> L-glutamate(1-) + 4-hydroxy-2-oxoglutarate(2-) | cytosol | 2.6.1.23 | 265669.14.peg.1911 or 265669.14.peg.2331 or 265669.14.peg.2276 | -
L-hydroxyproline oxidase (NAD), reversible | 2 H+ + NADH + L-1-Pyrroline-3-hydroxy-5-carboxylate <-> NAD+ + trans-4-hydroxy-L-proline | cytosol | - | 265669.14.peg.1397 | -
L-hydroxyproline oxidase (NADP), reversible | 2 H+ + NADPH + L-1-Pyrroline-3-hydroxy-5-carboxylate <-> NADP+ + trans-4-hydroxy-L-proline | cytosol | - | 265669.14.peg.1397 | -
methylthioadenosine nucleosidase | H2O + 5-Methylthioadenosine -> Adenine + 5-Methylthio-D-ribose | cytosol | 3.2.2.16, 3.2.2.9 | 265669.14.peg.1505 and 265669.14.peg.1505 | -
L-ProlineNADP+ 5-oxidoreductase | NADP+ + L-proline <-> 2 H+ + NADPH + 1-Pyrroline-5-carboxylate | cytosol | - | 265669.14.peg.1397 or 265669.14.peg.407 | -
L-ProlineNAD+ 5-oxidoreductase | NAD+ + L-proline -> 2 H+ + NADH + 1-Pyrroline-5-carboxylate | cytosol | 1.5.1.2, 1.5.99.8 | 265669.14.peg.1397 or 265669.14.peg.407 | -
Spermidine acetyltransferase | Acetyl-CoA + Spermidine -> H+ + CoA + N(1)-acetylspermidinium(2+) | cytosol | 2.3.1.57 | 265669.14.peg.9 | -
Spermidine acetyltransferase (N8) | Acetyl-CoA + Spermidine -> H+ + CoA + N(8)-acetylspermidinium(2+) | cytosol | 2.3.1.57, 2.6.1.29 | 265669.14.peg.9 | -